superpathway of chorismate metabolism in Lacticaseibacillus casei
Subsystem of Lactobacillus casei strain 867_LCAS (Tjmoutinho/Lactobacillus), a genome-scale metabolic model of Lacticaseibacillus casei. It holds 3 reactions and 1 gene.
The model file names no subsystems; reactions are grouped by the subsystem or pathway that their identifiers have in BiGG, VMH, KEGG or MetaCyc, so a group may be only a fragment of its pathway.

1. GTP 7,8-8,9-dihydrolase (rxn00299_c), EC 3.5.4.16
   H2O + GTP → Formate + H+ + 7,8-Dihydroneopterin 3'-triphosphate  (cytosol)
   Genes: 1582__SBML_DOT#SBML_DOT__peg_._2350

2. 1,4-dihydroxy-2-naphthoate octaprenyltransferase (rxn08333_c), EC 2.5.1.74
   1-4-Dihydroxy-2-naphthoate + Farnesylfarnesylgeraniol → CO2 + PPi + 2-Demethylmenaquinol 8  (cytosol)

3. S-adenosylmethione:2-demthylmenaquinole methyltransferase (menaquinone 8) (rxn08130_c), EC 2.1.1.163
   S-Adenosyl-L-methionine + 2-Demethylmenaquinol 8 → S-Adenosyl-homocysteine + H+ + Menaquinol 8  (cytosol)